tetrahydrofolate biosynthesis in an organism or community that the file does not name
Subsystem of filtered-Reactions.tbl (DriesClose/Validation-PaRMMoSaHN), a genome-scale metabolic model of an organism or community that the file does not name. It holds 8 reactions and 2 genes.

- ATP + L-Glutamate + 10-Formyltetrahydrofolate -> Phosphate + H+ + ADP + 10-Formyl-THF-L-glutamate in the cytosol. 10-Formyltetrahydrofolate:L-glutamate ligase (ADP-forming) (EC 6.3.2.12), encoded by MAHDIM_06590.
- ATP + L-Glutamate + Dihydropteroate -> Phosphate + H+ + ADP + Dihydrofolate in the cytosol. 7,8-dihydropteroate:L-glutamate ligase (ADP-forming) (EC 6.3.2.12), encoded by MAHDIM_06590.
- NAD + Tetrahydrofolate <-> H+ + NADH + Dihydrofolate in the cytosol. 5,6,7,8-Tetrahydrofolate:NAD+ oxidoreductase (EC 1.5.1.3, 1.5.1.4), encoded by MAHDIM_06550.
- NADP + Tetrahydrofolate <-> H+ + NADPH + Dihydrofolate in the cytosol. 5,6,7,8-Tetrahydrofolate:NADP+ oxidoreductase (EC 1.5.1.3, 1.5.1.4), encoded by MAHDIM_06550.
- NAD + Dihydrofolate <-> H+ + NADH + Folate in the cytosol. Dihydrofolate:NAD+ oxidoreductase (EC 1.5.1.3, 1.5.1.4), encoded by MAHDIM_06550.
- H+ + NADPH + Folate -> NADP + Dihydrofolate in the cytosol. Dihydrofolate:NADP+ oxidoreductase (EC 1.5.1.3, 1.5.1.4), encoded by MAHDIM_06550.
- 2 H+ + 2 NADPH + Folate -> 2 NADP + Tetrahydrofolate in the cytosol. 5,6,7,8-tetrahydrofolate:NADP+ oxidoreductase (EC 1.5.1.3, 1.5.1.4), encoded by MAHDIM_06550.
- 2 H+ + 2 NADH + Folate -> 2 NAD + Tetrahydrofolate in the cytosol. 5,6,7,8-Tetrahydrofolate:NAD+ oxidoreductase (EC 1.5.1.3, 1.5.1.4), encoded by MAHDIM_06550.